Pathway: Biosynthesis of cofactors - Pediococcus siamensis
KEGG pathway psis01240
Organism: Pediococcus siamensis (Prokaryotes > Bacteria > Bacilli > Pediococcus)
Derived from the reference map by orthology, which does not show that the pathway is active here.
Only part of this genome's gene assignments is listed here.
Class: Pathway map

## Reactions
- (1R,6R)-6-Hydroxy-2-succinylcyclohexa-2,4-diene-1-carboxylate => 2-Succinylbenzoate. 2-Succinylbenzoate + H2O <=> (1R,6R)-6-Hydroxy-2-succinylcyclohexa-2,4-diene-1-carboxylate (R04031, EC 4.2.1.113). Catalysed by o-succinylbenzoate synthase: menC (ACLJJ6_08705).
- L-Glutamate => L-Glutamyl-tRNA(Glu). tRNA(Glu) + L-Glutamate + ATP <=> L-Glutamyl-tRNA(Glu) + Diphosphate + AMP (R05578, EC 6.1.1.24). Catalysed by nondiscriminating glutamyl-tRNA synthetase: gltX (ACLJJ6_07645).
- GTP => 2,5-Diamino-6-(5-phospho-D-ribosylamino)pyrimidin-4(3H)-one. GTP + 4 H2O <=> Formate + 2,5-Diamino-6-(5-phospho-D-ribosylamino)pyrimidin-4(3H)-one + 2 Orthophosphate (R00425, EC 3.5.4.25). Catalysed by 3,4-dihydroxy 2-butanone 4-phosphate synthase / GTP cyclohydrolase II: ribA (ACLJJ6_04775).
- 2,5-Diamino-6-(5-phospho-D-ribosylamino)pyrimidin-4(3H)-one => 5-Amino-6-(5'-phosphoribosylamino)uracil. 2,5-Diamino-6-(5-phospho-D-ribosylamino)pyrimidin-4(3H)-one + H2O <=> 5-Amino-6-(5'-phosphoribosylamino)uracil + Ammonia (R03459, EC 3.5.4.26). Catalysed by diaminohydroxyphosphoribosylaminopyrimidine deaminase / 5-amino-6-(5-phosphoribosylamino)uracil reductase: ribD (ACLJJ6_04765).
- 5-Amino-6-(5'-phosphoribosylamino)uracil => 5-Amino-6-(5'-phospho-D-ribitylamino)uracil. 5-Amino-6-(5'-phospho-D-ribitylamino)uracil + NADP+ <=> 5-Amino-6-(5'-phosphoribosylamino)uracil + NADPH + H+ (R03458, EC 1.1.1.193). Catalysed by diaminohydroxyphosphoribosylaminopyrimidine deaminase / 5-amino-6-(5-phosphoribosylamino)uracil reductase: ribD.
- D-Ribulose 5-phosphate => L-3,4-Dihydroxybutan-2-one 4-phosphate. D-Ribulose 5-phosphate <=> L-3,4-Dihydroxybutan-2-one 4-phosphate + Formate (R07281, EC 4.1.99.12). Catalysed by 3,4-dihydroxy 2-butanone 4-phosphate synthase / GTP cyclohydrolase II: ribA.
- 5-Amino-6-(1-D-ribitylamino)uracil + L-3,4-Dihydroxybutan-2-one 4-phosphate => 6,7-Dimethyl-8-(D-ribityl)lumazine. 5-Amino-6-(1-D-ribitylamino)uracil + L-3,4-Dihydroxybutan-2-one 4-phosphate <=> 6,7-Dimethyl-8-(D-ribityl)lumazine + 2 H2O + Orthophosphate (R04457, EC 2.5.1.78). Catalysed by 6,7-dimethyl-8-ribityllumazine synthase: ribH (ACLJJ6_04780).
- Adenylyl-[sulfur-carrier protein] => Thiocarboxy-[sulfur-carrier protein]. [Enzyme]-S-sulfanylcysteine + Adenylyl-[sulfur-carrier protein] + Reduced acceptor <=> AMP + Thiocarboxy-[sulfur-carrier protein] + [Enzyme]-cysteine + Acceptor (R07461, EC 2.8.1.4). Catalysed by tRNA uracil 4-sulfurtransferase: thiI (ACLJJ6_03185).
- Deamino-NAD+ => NAD+. ATP + Deamino-NAD+ + Ammonia <=> AMP + Diphosphate + NAD+ (R00189, EC 6.3.1.5). Catalysed by NAD+ synthase: nadE (ACLJJ6_07785).
- 7,8-Dihydroneopterin => 6-(Hydroxymethyl)-7,8-dihydropterin. 7,8-Dihydroneopterin <=> Glycolaldehyde + 6-(Hydroxymethyl)-7,8-dihydropterin (R03504, EC 4.1.2.25). Catalysed by 7,8-dihydroneopterin aldolase/epimerase/oxygenase: folB (ACLJJ6_01030).
- 6-(Hydroxymethyl)-7,8-dihydropterin => Dihydropteroate. 6-(Hydroxymethyl)-7,8-dihydropterin + 4-Aminobenzoate <=> Dihydropteroate + H2O (R03066, EC 2.5.1.15). Catalysed by dihydropteroate synthase: folP (ACLJJ6_01005).
- 6-Hydroxymethyl-7,8-dihydropterin diphosphate => Dihydropteroate. 6-Hydroxymethyl-7,8-dihydropterin diphosphate + 4-Aminobenzoate <=> Diphosphate + Dihydropteroate (R03067, EC 2.5.1.15). Catalysed by dihydropteroate synthase: folP.
- D-Glucose 1-phosphate => UDP-glucose. UTP + D-Glucose 1-phosphate <=> Diphosphate + UDP-glucose (R00289, EC 2.7.7.9). Catalysed by UTP--glucose-1-phosphate uridylyltransferase: galU (ACLJJ6_07310).
- Pantetheine 4'-phosphate => Dephospho-CoA. ATP + Pantetheine 4'-phosphate <=> Diphosphate + Dephospho-CoA (R03035, EC 2.7.7.3). Catalysed by pantetheine-phosphate adenylyltransferase: coaD (ACLJJ6_03920).
- N-Carbamoyl-L-aspartate => (S)-Dihydroorotate. (S)-Dihydroorotate + H2O <=> N-Carbamoyl-L-aspartate (R01993, EC 3.5.2.3). Catalysed by dihydroorotase: ACLJJ6_08735.
- Orotate + 5-Phospho-alpha-D-ribose 1-diphosphate => Orotidine 5'-phosphate. Orotidine 5'-phosphate + Diphosphate <=> Orotate + 5-Phospho-alpha-D-ribose 1-diphosphate (R01870, EC 2.4.2.10). Catalysed by orotate phosphoribosyltransferase: pyrE (ACLJJ6_08710).
- Orotidine 5'-phosphate => UMP. Orotidine 5'-phosphate <=> UMP + CO2 (R00965, EC 4.1.1.23). Catalysed by orotidine-5'-phosphate decarboxylase: pyrF (ACLJJ6_08715).
- Pantothenate => D-4'-Phosphopantothenate. ATP + Pantothenate <=> ADP + D-4'-Phosphopantothenate (R03018, EC 2.7.1.33). Catalysed by type I pantothenate kinase: coaA (ACLJJ6_02170).
- N6-(1,2-Dicarboxyethyl)-AMP => AMP. N6-(1,2-Dicarboxyethyl)-AMP <=> Fumarate + AMP (R01083, EC 4.3.2.2). Catalysed by adenylosuccinate lyase: purB (ACLJJ6_01555).
- UMP <=> UDP. ATP + UMP <=> ADP + UDP (R00158, EC 2.7.4.22). Catalysed by uridylate kinase: pyrH (ACLJJ6_04250).
- Tetrahydrofolate => 5,10-Methylenetetrahydrofolate. 5,10-Methylenetetrahydrofolate + Glycine + H2O <=> Tetrahydrofolate + L-Serine (R00945, EC 2.1.2.1). Catalysed by glycine hydroxymethyltransferase: glyA (ACLJJ6_02985).
- GTP => 7,8-Dihydroneopterin 3'-triphosphate. GTP + H2O <=> 7,8-Dihydroneopterin 3'-triphosphate + Formate (R00424, EC 3.5.4.16). Catalysed by GTP cyclohydrolase IA: folE (ACLJJ6_01020).
- Pyridoxal <=> Pyridoxal phosphate. ATP + Pyridoxal <=> ADP + Pyridoxal phosphate (R00174, EC 2.7.1.35). Catalysed by pyridoxine kinase: thiD (ACLJJ6_06475).
- L-Methionine => S-Adenosyl-L-methionine. Orthophosphate + Diphosphate + S-Adenosyl-L-methionine <=> ATP + L-Methionine + H2O (R00177, EC 2.5.1.6). Catalysed by S-adenosylmethionine synthetase: metK (ACLJJ6_06080).
- Pyridoxine <=> Pyridoxine phosphate. ATP + Pyridoxine <=> ADP + Pyridoxine phosphate (R01909, EC 2.7.1.35). Catalysed by pyridoxine kinase: thiD.

## Other genes on the map
- folK (ACLJJ6_01025): 2-amino-4-hydroxy-6-hydroxymethyldihydropteridine diphosphokinase [K00950; EC 2.7.6.3]

## Modules complete in this genome
- Coenzyme A biosynthesis, pantothenate => CoA (M00120)
